A KEGG organism pathway
Organism: Rhizobium sp. SRDI969 (Prokaryotes > Bacteria > Alphaproteobacteria > Rhizobium)
Derived from the reference map by orthology, which does not show that the pathway is active here.
Only part of this genome's gene assignments is listed here.

Interactions and regulation (reference wiring, genes placed by orthology)
  Key: -> activation, -| inhibition, => induced expression, =| repressed expression, --- binding, -+- dissociation, ..> indirect effect, -/- lost interaction, ... state change.
  Cobamide coenzyme -> scpA

Genes
  scpA (N2A41_28135): methylmalonyl-CoA mutase [K01847; EC 5.4.99.2]

This pathway is Cobalamin transport and metabolism - Rhizobium sp. SRDI969.
KEGG pathway rhis04980
Class: Organismal Systems > Digestive system
